One subsystem of Pseudomonas_aeruginosa_S86968_SEED_model (liaochen1988/Source_code_for_Pseudomonas_Metabolomics_Paper), a genome-scale metabolic model of Pseudomonas aeruginosa: 10 reactions and 1 gene.
The model file names no subsystems; reactions are grouped by the subsystem or pathway that their identifiers have in BiGG, VMH, KEGG or MetaCyc, so a group may be only a fragment of its pathway.

reaction | equation | compartment | EC | gene rule | PMID
rxn11726 | H2O + (7Z,10Z,13Z,16Z)-Docosatetraenoyl-CoA <=> CoA + 2 H+ + Adrenic acid | cytosol_0 | 3.1.2.- | fig|287.6631.peg.1437 | -
rxn11723 | H2O + Nervonoyl-CoA <=> CoA + 2 H+ + Nervonic acid | cytosol_0 | 3.1.2.- | fig|287.6631.peg.1437 | -
rxn11724 | H2O + (7Z,10Z,13Z,16Z,19Z)-Docosapentaenoyl-CoA <=> CoA + 2 H+ + Docosapentaenoic acid | cytosol_0 | 3.1.2.- | fig|287.6631.peg.1437 | -
rxn11721 | H2O + Icosenoyl-CoA <=> CoA + 2 H+ + Icosenoic acid | cytosol_0 | 3.1.2.- | fig|287.6631.peg.1437 | -
rxn11719 | H2O + Behenoyl-CoA <=> CoA + H+ + Docosanoate | cytosol_0 | 3.1.2.- | fig|287.6631.peg.1437 | -
rxn11722 | H2O + Docosenoyl-CoA <=> CoA + 2 H+ + Erucic acid | cytosol_0 | 3.1.2.- | fig|287.6631.peg.1437 | -
rxn11801 | H2O + (13Z,16Z)-Docosadi-13,16-enoyl-CoA <=> CoA + 2 H+ + 13,16-Docosadienoic acid | cytosol_0 | 3.1.2.- | fig|287.6631.peg.1437 | -
rxn11727 | H2O + (11Z,14Z,17Z)-Icosatrienoyl-CoA <=> CoA + 2 H+ + ETA | cytosol_0 | 3.1.2.- | fig|287.6631.peg.1437 | -
rxn11720 | H2O + Lignoceroyl-CoA <=> CoA + 2 H+ + tetracosanoate | cytosol_0 | 3.1.2.- | fig|287.6631.peg.1437 | -
rxn11725 | H2O + (11Z,14Z)-Icosadienoyl-CoA <=> CoA + 2 H+ + Icosadienoic acid | cytosol_0 | 3.1.2.- | fig|287.6631.peg.1437 | -

Subsystem: Biosynthesis of unsaturated fatty acids